Citrate cycle (TCA cycle) in Alistipes sp. CHKCI003 (metagenomic species pangenome msp_0543c)
Subsystem of Gut microbiome atlas model msp_0543c, a genome-scale metabolic model of Alistipes sp. CHKCI003 (metagenomic species pangenome msp_0543c). It holds 7 reactions.
The model file names no subsystems; reactions are grouped by the subsystem or pathway that their identifiers have in BiGG, VMH, KEGG or MetaCyc, so a group may be only a fragment of its pathway.

1. Oxalosuccinate:NADP+ oxidoreductase (decarboxylating) (rxn00199), EC 1.1.1.42
   H+ + Oxalosuccinate => CO2 + 2-Oxoglutarate  (cytosol)

2. 2-oxoglutarate:ferredoxin oxidoreductase (decarboxylating) (rxn14048), EC 1.2.7.3
   CoA + 2-Oxoglutarate + 2 Oxidizedferredoxin => CO2 + 2 H+ + Succinyl-CoA + 2 Reducedferredoxin  (cytosol)

3. (S)-malate:NAD+ oxidoreductase (rxn00248), EC 1.1.1.37
   NAD + L-Malate <=> NADH + Oxaloacetate + H+  (cytosol)

4. Pyruvate:carbon-dioxide ligase (ADP-forming) (rxn00250), EC 6.4.1.1
   ATP + Pyruvate + H2CO3 <=> ADP + Phosphate + Oxaloacetate + H+  (cytosol)

5. (S)-Malate hydro-lyase (rxn00799), EC 4.2.1.2
   L-Malate <=> H2O + Fumarate  (cytosol)

6. Succinate:ubiquinone oxidoreductase (rxn06109), EC 1.3.5.1
   Succinate + Q <=> Fumarate + QH2  (cytosol)

7. Isocitrate:NADP+ oxidoreductase (decarboxylating) (rxn01387), EC 1.1.1.42
   NADPH + H+ + Oxalosuccinate => NADP + Isocitrate  (cytosol)